A KEGG organism pathway
Organism: Thermosynechococcus sp. TA-1 (Prokaryotes > Bacteria > Cyanobacteriota > Thermosynechococcus)
Projected from a reference pathway through KEGG orthologs, so not all of it need apply to this organism.
Only part of this genome's gene assignments is listed here.

## Reaction sequence 1 (genes listed for only part of it)
1) Pyruvate => (S)-2-Acetolactate. (S)-2-Acetolactate + CO2 <=> 2 Pyruvate (R00226, EC 2.2.1.6). Catalysed by acetolactate synthase I/II/III large subunit: ilvB (JW907_03005), JW907_12260; acetolactate synthase I/III small subunit: ilvN (JW907_05705).
2) (S)-2-Acetolactate <=> 3-Hydroxy-3-methyl-2-oxobutanoic acid (R05071, EC 1.1.1.86). Catalysed by ketol-acid reductoisomerase: ilvC (JW907_08710).
3) 3-Hydroxy-3-methyl-2-oxobutanoic acid => (R)-2,3-Dihydroxy-3-methylbutanoate. (R)-2,3-Dihydroxy-3-methylbutanoate + NADP+ <=> 3-Hydroxy-3-methyl-2-oxobutanoic acid + NADPH + H+ (R04440, EC 1.1.1.86). Catalysed by ketol-acid reductoisomerase: ilvC.
- Alternative to steps 2-3: (S)-2-Acetolactate => (R)-2,3-Dihydroxy-3-methylbutanoate. (R)-2,3-Dihydroxy-3-methylbutanoate + NADP+ <=> (S)-2-Acetolactate + NADPH + H+ (R04439, EC 1.1.1.86). Catalysed by ketol-acid reductoisomerase: ilvC.
4) (R)-2,3-Dihydroxy-3-methylbutanoate => 3-Methyl-2-oxobutanoic acid. (R)-2,3-Dihydroxy-3-methylbutanoate <=> 3-Methyl-2-oxobutanoic acid + H2O (R04441, EC 4.2.1.9). Catalysed by dihydroxy-acid dehydratase: ilvD (JW907_01820).
5) 3-Methyl-2-oxobutanoic acid <=> L-Valine. Reaction R01214.
6) New starting compound: 2-Oxobutanoate => (S)-2-Aceto-2-hydroxybutanoate. Pyruvate + 2-Oxobutanoate <=> (S)-2-Aceto-2-hydroxybutanoate + CO2 (R08648, EC 2.2.1.6). Catalysed by acetolactate synthase I/II/III large subunit: ilvB, JW907_12260; acetolactate synthase I/III small subunit: ilvN.
7) (S)-2-Aceto-2-hydroxybutanoate <=> (R)-3-Hydroxy-3-methyl-2-oxopentanoate (R05069, EC 1.1.1.86). Catalysed by ketol-acid reductoisomerase: ilvC.
8) (R)-3-Hydroxy-3-methyl-2-oxopentanoate => (R)-2,3-Dihydroxy-3-methylpentanoate. (R)-2,3-Dihydroxy-3-methylpentanoate + NADP+ <=> (R)-3-Hydroxy-3-methyl-2-oxopentanoate + NADPH + H+ (R05068, EC 1.1.1.86). Catalysed by ketol-acid reductoisomerase: ilvC.
9) (R)-2,3-Dihydroxy-3-methylpentanoate => (S)-3-Methyl-2-oxopentanoic acid. (R)-2,3-Dihydroxy-3-methylpentanoate <=> (S)-3-Methyl-2-oxopentanoic acid + H2O (R05070, EC 4.2.1.9). Catalysed by dihydroxy-acid dehydratase: ilvD.
10) (S)-3-Methyl-2-oxopentanoic acid <=> L-Isoleucine. Reaction R02199.

## Reaction sequence 2 (genes listed for only part of it)
1) L-Glutamate => N-Acetyl-L-glutamate. Acetyl-CoA + L-Glutamate <=> CoA + N-Acetyl-L-glutamate (R00259, EC 2.3.1.1). Catalysed by glutamate N-acetyltransferase / amino-acid N-acetyltransferase: argJ (JW907_06570).
2) N-Acetyl-L-glutamate => N-Acetyl-L-glutamate 5-phosphate. ATP + N-Acetyl-L-glutamate <=> ADP + N-Acetyl-L-glutamate 5-phosphate (R02649, EC 2.7.2.8). Catalysed by acetylglutamate kinase: argB (JW907_04040).
3) N-Acetyl-L-glutamate 5-phosphate => N-Acetyl-L-glutamate 5-semialdehyde. Reaction R03443.
4) N-Acetyl-L-glutamate 5-semialdehyde => N-Acetylornithine. Reaction R02283.
5) N-Acetylornithine => L-Ornithine. N-Acetylornithine + L-Glutamate <=> L-Ornithine + N-Acetyl-L-glutamate (R02282, EC 2.3.1.35). Catalysed by glutamate N-acetyltransferase / amino-acid N-acetyltransferase: argJ.

## Reaction sequence 3 (genes listed for only part of it)
1) Oxaloacetate + Acetyl-CoA => Citrate. Reaction R00351.
2) Citrate => Isocitrate. Citrate <=> cis-Aconitate + H2O (R01325, EC 4.2.1.3). Catalysed by aconitate hydratase 2 / 2-methylisocitrate dehydratase: acnB (JW907_07455). Then: Isocitrate <=> cis-Aconitate + H2O (R01900, EC 4.2.1.3). Catalysed by aconitate hydratase 2 / 2-methylisocitrate dehydratase: acnB. Alternatively: Citrate <=> Isocitrate (R01324, EC 4.2.1.3). Catalysed by aconitate hydratase 2 / 2-methylisocitrate dehydratase: acnB.
3) Isocitrate => 2-Oxoglutarate. Reaction R01899 then R00268 or R00267 or R00709.

## Reaction sequence 4 (genes listed for only part of it)
1) 3-Methyl-2-oxobutanoic acid + Acetyl-CoA => alpha-Isopropylmalate. Reaction R01213.
2) alpha-Isopropylmalate => (2R,3S)-3-Isopropylmalate. alpha-Isopropylmalate <=> 2-Isopropylmaleate + H2O (R03968, EC 4.2.1.33). Catalysed by 3-isopropylmalate/(R)-2-methylmalate dehydratase large subunit: leuC (JW907_04705); 3-isopropylmalate/(R)-2-methylmalate dehydratase small subunit: leuD (JW907_04940). Then: (2R,3S)-3-Isopropylmalate <=> 2-Isopropylmaleate + H2O (R04001, EC 4.2.1.33). Catalysed by 3-isopropylmalate/(R)-2-methylmalate dehydratase large subunit: leuC; 3-isopropylmalate/(R)-2-methylmalate dehydratase small subunit: leuD.
3) (2R,3S)-3-Isopropylmalate => 4-Methyl-2-oxopentanoate. (2R,3S)-3-Isopropylmalate + NAD+ <=> (2S)-2-Isopropyl-3-oxosuccinate + NADH + H+ (R04426, EC 1.1.1.85). Catalysed by 3-isopropylmalate dehydrogenase: leuB (JW907_10025). Then: 4-Methyl-2-oxopentanoate + CO2 <=> (2S)-2-Isopropyl-3-oxosuccinate (R01652). Non-enzymatic.

## Reaction sequence 5 (genes listed for only part of it)
1) Pyruvate => (R)-2-Methylmalate. Reaction R07399.
2) (R)-2-Methylmalate => 2-Methylmaleate. (R)-2-Methylmalate <=> 2-Methylmaleate + H2O (R03896, EC 4.2.1.35). Catalysed by 3-isopropylmalate/(R)-2-methylmalate dehydratase large subunit: leuC; 3-isopropylmalate/(R)-2-methylmalate dehydratase small subunit: leuD.
3) 2-Methylmaleate => D-erythro-3-Methylmalate. 2-Methylmaleate + H2O <=> D-erythro-3-Methylmalate (R03898, EC 4.2.1.35). Catalysed by 3-isopropylmalate/(R)-2-methylmalate dehydratase large subunit: leuC; 3-isopropylmalate/(R)-2-methylmalate dehydratase small subunit: leuD.
4) D-erythro-3-Methylmalate => 2-Oxobutanoate. 2-Oxobutanoate + CO2 + NADH + H+ <=> D-erythro-3-Methylmalate + NAD+ (R00994, EC 1.1.1.85). Catalysed by 3-isopropylmalate dehydrogenase: leuB.

## Further reactions
- 2-Oxoglutarate => Succinyl-CoA. 2-Oxoglutarate + CoA + NAD+ <=> Succinyl-CoA + CO2 + NADH + H+ (R08549, EC 1.2.1.105). Catalysed by dihydrolipoyl dehydrogenase: lpdA (JW907_05645).
- 2-Oxoadipate => Glutaryl-CoA. 2-Oxoadipate + CoA + NAD+ <=> Glutaryl-CoA + CO2 + NADH + H+ (R01933, EC 1.2.1.-). Catalysed by dihydrolipoyl dehydrogenase: lpdA.
- Pyruvate => Acetyl-CoA. Pyruvate + CoA + NAD+ <=> Acetyl-CoA + CO2 + NADH + H+ (R00209, EC 1.2.1.104). Catalysed by pyruvate dehydrogenase E1 component subunit alpha: pdhA (JW907_07340); dihydrolipoyl dehydrogenase: lpdA.
- 3-Methyl-2-oxobutanoic acid => 2-Methylpropanoyl-CoA. 3-Methyl-2-oxobutanoic acid + CoA + NAD+ <=> 2-Methylpropanoyl-CoA + CO2 + NADH + H+ (R01210, EC 1.2.1.25). Catalysed by dihydrolipoyl dehydrogenase: lpdA.
- (S)-3-Methyl-2-oxopentanoic acid => (S)-2-Methylbutanoyl-CoA. (S)-3-Methyl-2-oxopentanoic acid + CoA + NAD+ <=> (S)-2-Methylbutanoyl-CoA + CO2 + NADH + H+ (R03171, EC 1.2.1.25). Catalysed by dihydrolipoyl dehydrogenase: lpdA.
- alpha-Isopropylmalate => (2R,3S)-3-Isopropylmalate. (2R,3S)-3-Isopropylmalate <=> alpha-Isopropylmalate (R10170, EC 4.2.1.33). Catalysed by 3-isopropylmalate/(R)-2-methylmalate dehydratase large subunit: leuC; 3-isopropylmalate/(R)-2-methylmalate dehydratase small subunit: leuD.
- (2R,3S)-3-Isopropylmalate => 4-Methyl-2-oxopentanoate. (2R,3S)-3-Isopropylmalate + NAD+ <=> 4-Methyl-2-oxopentanoate + CO2 + NADH + H+ (R10052, EC 1.1.1.85). Catalysed by 3-isopropylmalate dehydrogenase: leuB.
- 4-Methyl-2-oxopentanoate => 3-Methylbutanoyl-CoA. 4-Methyl-2-oxopentanoate + CoA + NAD+ <=> 3-Methylbutanoyl-CoA + CO2 + NADH + H+ (R01651, EC 1.2.1.25). Catalysed by dihydrolipoyl dehydrogenase: lpdA.
- 2-(2'-Methylthio)ethylmalic acid <=> 3-(2'-Methylthio)ethylmalic acid (R08620, EC 4.2.1.170). Catalysed by 3-isopropylmalate/(R)-2-methylmalate dehydratase large subunit: leuC.
- 2-(3'-Methylthio)propylmalic acid <=> 3-(3'-Methylthio)propylmalic acid (R08624, EC 4.2.1.170). Catalysed by 3-isopropylmalate/(R)-2-methylmalate dehydratase large subunit: leuC.
- 2-(4'-Methylthio)butylmalic acid <=> 3-(4'-Methylthio)butylmalic acid (R08628, EC 4.2.1.170). Catalysed by 3-isopropylmalate/(R)-2-methylmalate dehydratase large subunit: leuC.
- 2-(5'-Methylthio)pentylmalic acid <=> 3-(5'-Methylthio)pentylmalic acid (R08634, EC 4.2.1.170). Catalysed by 3-isopropylmalate/(R)-2-methylmalate dehydratase large subunit: leuC.
- 2-(6'-Methylthio)hexylmalic acid <=> 3-(6'-Methylthio)hexylmalic acid (R08641, EC 4.2.1.170). Catalysed by 3-isopropylmalate/(R)-2-methylmalate dehydratase large subunit: leuC.
- 2-(7'-Methylthio)heptylmalic acid <=> 3-(7'-Methylthio)heptylmalic acid (R08645, EC 4.2.1.170). Catalysed by 3-isopropylmalate/(R)-2-methylmalate dehydratase large subunit: leuC.

This pathway is 2-Oxocarboxylic acid metabolism - Thermosynechococcus sp. TA-1.
KEGG pathway they01210
Class: Pathway map

## Modules complete in this genome
- Valine/isoleucine biosynthesis, pyruvate => valine / 2-oxobutanoate => isoleucine (M00019)
- Ornithine biosynthesis, glutamate => ornithine (M00028)
- Citrate cycle, first carbon oxidation, oxaloacetate => 2-oxoglutarate (M00010)
- Leucine biosynthesis, 2-oxoisovalerate => 2-oxoisocaproate (M00432)
